Lactobacillus salivarius DSM 20555 = ATCC 11741 (Tjmoutinho/Lactobacillus): Atrazine degradation
Organism: Ligilactobacillus salivarius DSM 20555 = ATCC 11741
4 reactions and 3 genes.
The model file names no subsystems; reactions are grouped by the subsystem or pathway that their identifiers have in BiGG, VMH, KEGG or MetaCyc, so a group may be only a fragment of its pathway.

reaction | equation | compartment | EC | gene rule | PMID
rxn04779_c: rxn04779 | H2O + H+ + Cyromazine <-> NH3 + N-Cyclopropylammeline | cytosol | 3.5.4.- | 1423799_._3_._peg_._178 | -
rxn04780_c: rxn04780 | H2O + H+ + N-Cyclopropylammeline <-> NH3 + N-Cyclopropylammelide | cytosol | 3.5.4.- | 1423799_._3_._peg_._178 | -
rxn04781_c: rxn04781 | H2O + H+ + N-Cyclopropylammelide <-> Cyanuric acid + Cyclopropylamine | cytosol | 3.5.4.- | 1423799_._3_._peg_._178 | -
rxn03849_c: biuret amidohydrolase | H2O + Biuret <-> NH3 + Allophanate | cytosol | 3.5.1.84 | 1423799_._3_._peg_._1416 or 1423799_._3_._peg_._208 | -

Genes: 1423799_._3_._peg_._178, 1423799_._3_._peg_._1416, 1423799_._3_._peg_._208